# Cardiolipin Biosynthesis CL(i-13:0/18:2(9Z,11Z)/i-14:0/a-25:0) (SMP0055087, PW055995)

Organism: Homo sapiens
Category: Disease

## Steps
1. NADH + Dihydroxyacetone phosphate + Hydrogen Ion => NAD + Glycerol 3-phosphate; enzyme: Glycerol-3-phosphate dehydrogenase [NAD(+)], cytoplasmic (GPD1)
2. Isotridecanoyl-CoA + Glycerol 3-phosphate => Coenzyme A + LPA(i-13:0/0:0); enzyme: Glycerol-3-phosphate acyltransferase 1, mitochondrial (GPAM)
3. LPA(i-13:0/0:0) + (9Z,11Z)-Octadecadienoyl-CoA => PA(i-13:0/18:2(9Z,11Z)) + Coenzyme A; enzyme: 1-acyl-sn-glycerol-3-phosphate acyltransferase epsilon (AGPAT5)
4. PA(i-13:0/18:2(9Z,11Z)) + Cytidine triphosphate => CDP-DG(i-13:0/18:2(9Z,11Z)) + Pyrophosphate; enzyme: Phosphatidate cytidylyltransferase 2 (CDS2); EC 2.7.7.41
5. CDP-DG(i-13:0/18:2(9Z,11Z)) + Glycerol 3-phosphate => Cytidine monophosphate + PGP(i-13:0/18:2(9Z,11Z)); enzyme: CDP-diacylglycerol--glycerol-3-phosphate 3-phosphatidyltransferase, mitochondrial (PGS1); EC 2.7.8.5
6. Water + PGP(i-13:0/18:2(9Z,11Z)) => PG(i-13:0/18:2(9Z,11Z)) + Phosphate; enzyme: Phosphatidylglycerophosphatase and protein-tyrosine phosphatase 1 (PTPMT1)
7. PG(i-13:0/18:2(9Z,11Z)) + CDP-DG(i-14:0/a-25:0) => Cytidine monophosphate + CL(i-13:0/18:2(9Z,11Z)/i-14:0/a-25:0); enzyme: Cardiolipin synthase (CRLS1)

## Linked pathways
Glycolysis via Dihydroxyacetone phosphate

## Proteins
Phosphatidate cytidylyltransferase 2 (CDS2, O95674); Cardiolipin synthase (CRLS1, Q9UJA2); CDP-diacylglycerol--glycerol-3-phosphate 3-phosphatidyltransferase, mitochondrial (PGS1, Q32NB8); Glycerol-3-phosphate acyltransferase 1, mitochondrial (GPAM, Q9HCL2); Glycerol-3-phosphate dehydrogenase [NAD(+)], cytoplasmic (GPD1, P21695); Phosphatidylglycerophosphatase and protein-tyrosine phosphatase 1 (PTPMT1, Q8WUK0); 1-acyl-sn-glycerol-3-phosphate acyltransferase epsilon (AGPAT5, Q9NUQ2)

## Metabolites
(9Z,11Z)-Octadecadienoyl-CoA; CDP-DG(i-13:0/18:2(9Z,11Z)); CDP-DG(i-14:0/a-25:0); CL(i-13:0/18:2(9Z,11Z)/i-14:0/a-25:0); Coenzyme A; Cytidine monophosphate; Cytidine triphosphate; Dihydroxyacetone phosphate; Glycerol 3-phosphate; Hydrogen Ion; Isotridecanoyl-CoA; LPA(i-13:0/0:0); NAD; NADH; PA(i-13:0/18:2(9Z,11Z)); PG(i-13:0/18:2(9Z,11Z)); PGP(i-13:0/18:2(9Z,11Z)); Phosphate; Pyrophosphate; Water

## Description
Cardiolipin (CL) is an important component of the inner mitochondrial membrane where it constitutes about 20% of the total lipid composition. It is essential for the optimal function of numerous enzymes that are involved in mitochondrial energy metabolism. (Wikipedia) Cardiolipin biosynthesis occurs mainly in the mitochondria, but there also exists an alternative synthesis route for CDP-diacylglycerol that takes place in the endoplasmic reticulum. This second route may supplement this pathway. All membrane-localized enzymes are coloured dark green in the image. First, dihydroxyacetone phosphate (or glycerone phosphate) from glycolysis is used by the cytosolic enzyme glycerol-3-phosphate dehydrogenase [NAD(+)] to synthesize sn-glycerol 3-phosphate. Second, the mitochondrial outer membrane enzyme glycerol-3-phosphate acyltransferase esterifies an acyl-group to the sn-1 position of sn-glycerol 3-phosphate to form 1-acyl-sn-glycerol 3-phosphate (lysophosphatidic acid or LPA). Third, the enzyme 1-acyl-sn-glycerol-3-phosphate acyltransferase converts LPA into phosphatidic acid (PA or 1,2-diacyl-sn-glycerol 3-phosphate) by esterifying an acyl-group to the sn-2 position of the glycerol backbone. PA is then transferred to the inner mitochondrial membrane to continue cardiolipin synthesis. Fourth, magnesium-dependent phosphatidate cytidylyltransferase catalyzes the conversion of PA into CDP-diacylglycerol. Fifth, CDP-diacylglycerol--glycerol-3-phosphate 3-phosphatidyltransferase synthesizes phosphatidylglycerophosphate (PGP). Sixth, phosphatidylglycerophosphatase and protein-tyrosine phosphatase dephosphorylates PGP to form phosphatidylglycerol (PG). Last, cardiolipin synthase catalyzes the synthesis of cardiolipin by transferring a phosphatidyl group from a second CDP-diacylglycerol to PG. It requires a divalent metal cation cofactor. Newly synthesized cardiolipins undergo remodeling, a process carried out by the enzyme tafazzin. A mutated tafazzin gene disrupts this post-synthetic remodeling and causes Barth syndrome (BTHS), an X-linked human disease (PMID: 16973164). BTHS patients seem to lack acyl specificity and consequently, many potential cardiolipin species can exist (PMID: 16226238).

## References
PMID 16678169, PMID 21173190, PMID 22409430, PMID 18238778, PMID 16460752, PMID 24549054, PMID 7772607, PMID 14702039, PMID 17974005